Path2Models BMID000000141019: Tropane, piperidine and pyridine alkaloid biosynthesis
Organism: Segniliparus rotundus (strain ATCC BAA-972 / CDC 1076 / CIP 108378 / DSM 44985 / JCM 13578)
4 reactions and 2 genes.
The model assigns no subsystems; reactions are grouped by the KEGG pathway of their KEGG reaction, so a group may be only a fragment of its pathway. Arrows are two-way because the pipeline did not curate directions.

reaction | equation | compartment | EC | gene rule | PMID
MNXR32168_i: L-Phenylalanine:2-oxoglutarate aminotransferase | 2-oxoglutarate + L-phenylalanine ⇌ keto-phenylpyruvate + L-glutamate | intracellular | 2.6.1.1, 2.6.1.24, 2.6.1.42, 2.6.1.5, 2.6.1.57, 2.6.1.58, 2.6.1.60, 2.6.1.7, 2.6.1.9 | Srot_1832 | -
MNXR8072_i: L-phenylalanine:pyruvate aminotransferase | pyruvate + L-phenylalanine ⇌ keto-phenylpyruvate + L-alanine zwitterion | intracellular | 2.6.1.58 | Srot_1832 | -
MNXR7284_i: L-Lysine:NAD+ 6-oxidoreductase (deaminating) | H2O + L-lysinium(1+) + NAD(+) ⇌ H(+) + NADH(2-) + NH4(+) + allysine zwitterion | intracellular | 1.4.1.18 | Srot_1934 | -
MNXR317_i: (S)-2-Amino-6-oxohexanoate hydro-lyase (spontaneous) | H(+) + H2O + L-1-piperideine-6-carboxylate ⇌ allysine zwitterion | intracellular | 1.4.1.18 | - | -